Purine synthesis in Campylobacter coli 1417
Subsystem of AGORA2 Campylobacter coli 1417, a genome-scale metabolic model of Campylobacter coli 1417, version 2.01. It holds 11 reactions and 15 genes.

1. adenylsuccinate lyase (ADSL1r), EC 4.3.2.2
   N6-(1,2-Dicarboxyethyl)-AMP ⇌ AMP + Fumarate  (cytosol)
   Genes: (purB or CCO37_RS08155 or CCO37_RS05480 or WP_002811228.1 or WP_002810435.1) or (WP_002810435.1 or WP_002811228.1 or CCO37_RS05480 or purB or CCO37_RS08155)
   Rhea 16856; KEGG R01083; MetaNetX MNXR95493

2. adenylosuccinate lyase (ADSL2r), EC 4.3.2.2
   (S)-2-[5-Amino-1-(5-phospho-D-ribosyl)imidazole-4-carboxamido]succinate ⇌ 5-Amino-1-(5-Phospho-D-ribosyl)imidazole-4-carboxamide + Fumarate  (cytosol)
   Genes: (purB or CCO37_RS08155 or CCO37_RS05480 or WP_002811228.1 or WP_002810435.1) or (purB or CCO37_RS08155 or CCO37_RS05480 or WP_002810435.1 or WP_002811228.1)
   MetaNetX MNXR95494

3. Phosphoribosylaminoimidazolecarboxamide Formyltransferase (AICART), EC 2.1.2.3
   10-Formyltetrahydrofolate + 5-Amino-1-(5-Phospho-D-ribosyl)imidazole-4-carboxamide ⇌ 5-Formamido-1-(5-phospho-D-ribosyl)imidazole-4-carboxamide + 5,6,7,8-Tetrahydrofolate  (cytosol)
   Genes: 887293.3.440_12.peg
   Rhea 22195; KEGG R04560; MetaNetX MNXR95639

4. IMP Cyclohydrolase (IMPC), EC 2.1.2.3, 3.5.4.10
   H2O + IMP ⇌ 5-Formamido-1-(5-phospho-D-ribosyl)imidazole-4-carboxamide  (cytosol)
   Genes: 887293.3.440_12.peg
   Rhea 18448; KEGG R01127; MetaNetX MNXR100783

5. Glutamine Phosphoribosyldiphosphate Amidotransferase (GLUPRT), EC 2.4.2.14
   L-glutamine + H2O + 5-Phospho-alpha-D-ribose 1-diphosphate → L-glutamate + Diphosphate + 5-Phospho-beta-D-ribosylamine  (cytosol)
   Genes: 887293.3.96.peg
   Rhea 14908; KEGG R01072; MetaNetX MNXR100287

6. phosphoribosylglycinamide synthetase (PRAGS), EC 6.3.4.13
   ATP + Glycine + 5-Phospho-beta-D-ribosylamine → ADP + N1-(5-Phospho-D-ribosyl)glycinamide + H+ + phosphate  (cytosol)
   Genes: 887293.3.415.peg
   MetaNetX MNXR69784

7. phosphoribosylglycinamide formyltransferase, irreversible (GARFTi), EC 2.1.2.2
   10-Formyltetrahydrofolate + N1-(5-Phospho-D-ribosyl)glycinamide → N2-Formyl-N1-(5-phospho-D-ribosyl)glycinamide + H+ + 5,6,7,8-Tetrahydrofolate  (cytosol)
   Genes: 887293.3.1443_3.peg
   MetaNetX MNXR2551

8. Phosphoribosylformylglycinamidine Synthase (PRFGS), EC 6.3.5.3
   ATP + N2-Formyl-N1-(5-phospho-D-ribosyl)glycinamide + L-glutamine + H2O → ADP + 2-(Formamido)-N1-(5-phospho-D-ribosyl)acetamidine + L-glutamate + H+ + phosphate  (cytosol)
   Genes: 887293.3.442_5.peg or 887293.3.871_6.peg or 887293.3.872_7.peg
   MetaNetX MNXR103165

9. phosphoribosylaminoimidazole synthase (PRAIS), EC 6.3.3.1
   ATP + 2-(Formamido)-N1-(5-phospho-D-ribosyl)acetamidine → ADP + 5-amino-1-(5-phospho-D-ribosyl)imidazole + 2 H+ + phosphate  (cytosol)
   Genes: 887293.3.1327_8.peg
   MetaNetX MNXR103157

10. Phosphoribosylaminoimidazole carboxylase (AIRC4), EC 4.1.1.21
   5-amino-1-(5-phospho-D-ribosyl)imidazole + ATP + Bicarbonate → 5-amino-1-(5-phospho-D-ribosyl)imidazole-4-carboxylate + ADP + H+ + phosphate  (cytosol)
   Genes: 887293.3.1189_22.peg
   MetaNetX MNXR79878

11. phosphoribosylaminoimidazolesuccinocarboxamide synthase (PRASCSi), EC 6.3.2.6
   5-amino-1-(5-phospho-D-ribosyl)imidazole-4-carboxylate + L-aspartate + ATP → (S)-2-[5-Amino-1-(5-phospho-D-ribosyl)imidazole-4-carboxamido]succinate + ADP + H+ + phosphate  (cytosol)
   Genes: 887293.3.873_10.peg
   MetaNetX MNXR103158